Glycine, serine and threonine metabolism in Yersinia kristensenii
Subsystem of 28152.31 (emmamglass/ProbioticsAndWomensHealth), a genome-scale metabolic model of Yersinia kristensenii. It holds 30 reactions and 44 genes.
The model file names no subsystems; reactions are grouped by the subsystem or pathway that their identifiers have in BiGG, VMH, KEGG or MetaCyc, so a group may be only a fragment of its pathway.
The model names genes by KEGG entries, such as yfr:AW19_1726. These are probably homologs, not this organism's own genes.

1. Rxn0-5234.M.Chlamyexp.L-Allo-Threonine, EC 4.1.2.48, 4.1.2.49, 4.1.2.5
   L-Allothreonine ⇌ Acetaldehyde + Glycine  (cytosol)
   Genes: yfr:AW19_1726

2. Glycine-Cleavage Complex (Lipoylprotein), Mitochondrial, EC 1.4.4.2
   Lipoylprotein + Glycine + H+ ⇌ CO2 + S-Aminomethyldihydrolipoylprotein  (cytosol)
   Genes: yfr:AW19_2378

3. S-Aminomethyldihydrolipoylprotein:(6S)-Tetrahydrofolate Aminomethyltransferase (Ammonia-Forming), EC 2.1.2.10
   Tetrahydrofolate + S-Aminomethyldihydrolipoylprotein ⇌ NH3 + 5-10-Methylenetetrahydrofolate + Dihydrolipolprotein  (cytosol)
   Genes: hmu:Hmuk_0266 or yfr:AW19_2380

4. 5,10-Methylenetetrahydrofolate:glycine hydroxymethyltransferase, EC 2.1.2.1
   L-Serine + Tetrahydrofolate ⇌ H2O + Glycine + 5-10-Methylenetetrahydrofolate  (cytosol)
   Genes: aji:C0Z10_10315 or yfr:AW19_189

5. Threonine Aldolase, EC 4.1.2.5
   L-Threonine ⇌ Glycine + Acetaldehyde  (cytosol)
   Genes: yfr:AW19_1726

6. Acetyl-Coa:Glycine C-Acetyltransferase, EC 2.3.1.29
   Acetyl-CoA + Glycine ⇌ CoA + L-2-Amino-acetoacetate  (cytosol)
   Genes: yfr:AW19_3133

7. L-Threonine:NAD+ oxidoreductase, EC 1.1.1.103
   NAD + L-Threonine ⇌ L-2-Amino-acetoacetate + NADH + H+  (cytosol)
   Genes: dwd:DSCW_44020 or ykr:CH54_2656

8. dihydrolipoylprotein:NAD+ oxidoreductase, EC 1.8.1.4
   NAD + Dihydrolipolprotein ⇌ NADH + H+ + Lipoylprotein  (cytosol)
   Genes: yfr:AW19_3080 or yen:YE0702

9. Creatine amidinohydrolase, EC 3.5.3.3
   Creatine + H2O → Urea + Sarcosine  (cytosol)
   Genes: djj:COP05_06865 or mamo:A6B35_32655

10. SARCOX-RXN, EC 1.5.3.1
   H2O + O2 + Sarcosine → H2O2 + Glycine + Formaldehyde  (cytosol)
   Genes: lpav:PLANPX_2201

11. ATP:L-homoserine O-phosphotransferase, EC 2.7.1.39
   L-Homoserine + ATP → O-Phospho-L-homoserine + ADP + H+  (cytosol)
   Genes: yfr:AW19_3943

12. O-Phospho-L-homoserine phospho-lyase (adding water), EC 4.2.3.1, 4.2.99.2
   H2O + O-Phospho-L-homoserine → Phosphate + L-Threonine  (cytosol)
   Genes: yfr:AW19_3944 or cff:CFF8240_1082

13. L-serine dehydratase, EC 4.3.1.19
   L-Threonine → NH3 + 2-Oxobutyrate  (cytosol)
   Genes: yfr:AW19_3300 or sus:Acid_7506 or yfr:AW19_3057

14. Aspartate Kinase, EC 2.7.2.4
   ATP + L-Aspartate ⇌ ADP + 4-Phospho-L-aspartate  (cytosol)
   Genes: yfr:AW19_2875 or yfr:AW19_3942 or yfr:AW19_3095

15. Aspartate-Semialdehyde Dehydrogenase, EC 1.2.1.11
   4-Phospho-L-aspartate + NADPH + H+ ⇌ L-Aspartate4-semialdehyde + NADP + Phosphate  (cytosol)
   Genes: yfr:AW19_3434 or kci:CKCE_0405 or pgb:H744_2c2795

16. Homoserine Dehydrogenase, EC 1.1.1.3
   NAD + L-Homoserine ⇌ NADH + H+ + L-Aspartate4-semialdehyde  (cytosol)
   Genes: yfr:AW19_3942 or yfr:AW19_3095

17. Homoserine Dehydrogenase, EC 1.1.1.3
   NADP + L-Homoserine ⇌ NADPH + H+ + L-Aspartate4-semialdehyde  (cytosol)
   Genes: yfr:AW19_3942 or yfr:AW19_3095

18. Phosphoglycerate Dehydrogenase, EC 1.1.1.95
   NAD + 3-Phosphoglycerate ⇌ 3-Phosphonooxypyruvate + NADH + H+  (cytosol)
   Genes: yfr:AW19_2387 or daq:DAQ1742_03345 or tbh:Tbon_00805

19. 3Php Transaminase, EC 2.6.1.52
   2-Oxoglutarate + phosphoserine ⇌ L-Glutamate + 3-Phosphonooxypyruvate  (cytosol)
   Genes: yfr:AW19_1694

20. R09800, EC 3.5.4.44
   Ectoine + H2O ⇌ (2S)-2-acetamido-4-aminobutanoate  (cytosol)
   Genes: grc:GI584_02830 or hel:HELO_3665

21. N2-acetyl-L-2,4-diaminobutanoate amidohydrolase, EC 3.5.1.-, 3.5.1.125
   (2S)-2-acetamido-4-aminobutanoate + H2O ⇌ L-2,4-Diaminobutyrate + Acetate  (cytosol)
   Genes: daa:AKL17_0185

22. D-Glycerate Dehydrogenase, EC 1.1.1.79, 1.1.1.81
   NADP + Glycerate ⇌ NADPH + H+ + Hydroxypyruvate  (cytosol)
   Genes: yfr:AW19_1019 or yfr:AW19_1842 or yfr:AW19_3309

23. D-Glycerate Dehydrogenase, EC 1.1.1.26, 1.1.1.29, 1.1.1.81
   NAD + Glycerate ⇌ NADH + H+ + Hydroxypyruvate  (cytosol)
   Genes: yfr:AW19_1019 or yfr:AW19_1842 or yfr:AW19_3309

24. Cystathionine gamma-lyase, EC 4.4.1.1
   H2O + Cystathionine → NH3 + L-Cysteine + 2-Oxobutyrate  (cytosol)
   Genes: yfr:AW19_1753

25. L-Serine Hydro-Lyase (Adding Hydrogen Sulfide, L-Cysteine-Forming), EC 4.2.1.22
   L-Serine + H+ + H2S ⇌ H2O + L-Cysteine  (cytosol)
   Genes: yfr:AW19_1752

26. L-O-Phosphoserine phosphohydrolase, EC 3.1.3.3
   phosphoserine + H2O → Phosphate + L-Serine  (cytosol)
   Genes: ykr:CH54_1863

27. Tryptophan Synthase, EC 4.2.1.20
   L-Serine + Indoleglycerol phosphate ⇌ H2O + L-Tryptophan + Glyceraldehyde3-phosphate  (cytosol)
   Genes: yfr:AW19_1132 or yfr:AW19_1133

28. L-Serine Ammonia-Lyase, EC 4.2.1.13, 4.3.1.17, 4.3.1.19
   L-Serine → NH3 + Pyruvate  (cytosol)
   Genes: yfr:AW19_3300 or yfr:AW19_1750 or sus:Acid_7506 or yfr:AW19_1497 or yfr:AW19_3057

29. Cdp-Diacylglycerol:L-Serine 3-Phosphatidyltransferase, EC 2.7.8.8
   L-Serine + CDP-diacylglycerol ⇌ CMP + H+ + ps_BS  (cytosol)
   Genes: yfr:AW19_2225

30. CYSTATHIONINE-BETA-SYNTHASE-RXN, EC 4.2.1.22
   L-Serine + Homocysteine ⇌ H2O + (2R)-2-azaniumyl-4-{[(2R)-2-azaniumyl-2-carboxylatoethyl]sulfanyl}butanoate  (cytosol)
   Genes: yfr:AW19_1752